De Novo Triacylglycerol Biosynthesis TG(a-25:0/i-16:0/i-21:0) (SMP0110913, PW111956)

Organism: Bos taurus
Category: Metabolite Pathway / Metabolic
Propagated by homology from SMP0039400

Description
A triglyceride (TG, triacylglycerol, TAG, or triacylglyceride) is an ester derived from glycerol and three fatty acids. Triglycerides are the main constituents of body fat in humans and other animals, as well as vegetable fat. They are also present in the blood to enable the bidirectional transference of adipose fat and blood glucose from the liver, and are a major component of human skin oils (Wikipedia). De novo biosynthesis of triglycerides is also known as the phosphatidic acid pathway, and it is mainly associated with the liver and adipose tissue. All membrane-localized enzymes are coloured dark green in the image. First, dihydroxyacetone phosphate (or glycerone phosphate) from glycolysis is used by the cytosolic enzyme glycerol-3-phosphate dehydrogenase [NAD(+)] to synthesize sn-glycerol 3-phosphate. Second, the mitochondrial outer membrane enzyme glycerol-3-phosphate acyltransferase esterifies an acyl-group to the sn-1 position of sn-glycerol 3-phosphate to form 1-acyl-sn-glycerol 3-phosphate (lysophosphatidic acid or LPA). The next three steps are localized to the endoplasmic reticulum membrane. The enzyme 1-acyl-sn-glycerol-3-phosphate acyltransferase converts LPA into phosphatidic acid (1,2-diacyl-sn-glycerol 3-phosphate) by esterifying an acyl-group to the sn-2 position of the glycerol backbone. Next, magnesium-dependent phosphatidate phosphatase catalyzes the conversion of phosphatidic acid into diacylglycerol. Last, the enzyme diacylglycerol O-acyltransferase synthesizes triacylglycerol from diacylglycerol and a fatty acyl-CoA.

Proteins
Glycerol-3-phosphate dehydrogenase [NAD(+)], cytoplasmic (GPD1, Q5EA88); Dihydroxyacetone phosphate acyltransferase (GNPAT, A4IF87); Lipin 1 (LPIN1, E1BPE8); Diacylglycerol O-acyltransferase 1 (DGAT1, Q8MK44); 1-acyl-sn-glycerol-3-phosphate acyltransferase alpha (AGPAT1, Q95JH2)

Metabolites
Anteisopentacosanoyl-CoA; Coenzyme A; DG(a-25:0/i-16:0/0:0); Dihydroxyacetone phosphate; Glycerol 3-phosphate; Hydrogen Ion; Isoheneicosanoyl-CoA; Isohexadecanoyl-CoA; LPA(a-25:0/0:0); NAD; NADH; PA(a-25:0/i-16:0); Phosphate; TG(a-25:0/i-16:0/i-21:0); Water

Reactions and transport
1. NADH + Dihydroxyacetone phosphate + Hydrogen Ion => NAD + Glycerol 3-phosphate; catalyst: Glycerol-3-phosphate dehydrogenase [NAD(+)], cytoplasmic (GPD1)
2. Anteisopentacosanoyl-CoA + Glycerol 3-phosphate => Coenzyme A + LPA(a-25:0/0:0); catalyst: Dihydroxyacetone phosphate acyltransferase (GNPAT)
3. Transport: LPA(a-25:0/0:0) [Mitochondrial Outer Membrane] => LPA(a-25:0/0:0) [Endoplasmic Reticulum Membrane]
4. LPA(a-25:0/0:0) + Isohexadecanoyl-CoA => Coenzyme A + PA(a-25:0/i-16:0); catalyst: 1-acyl-sn-glycerol-3-phosphate acyltransferase alpha (AGPAT1)
5. Water + PA(a-25:0/i-16:0) => Phosphate + DG(a-25:0/i-16:0/0:0); catalyst: Lipin 1 (LPIN1)
6. Isoheneicosanoyl-CoA + DG(a-25:0/i-16:0/0:0) => Coenzyme A + TG(a-25:0/i-16:0/i-21:0); catalyst: Diacylglycerol O-acyltransferase 1 (DGAT1)

Linked pathways
Glycolysis via Dihydroxyacetone phosphate

References
PMID 8944226, PMID 16305752, PMID 11860120, PMID 19393038, PMID 11827942, PMID 12077321